Model Exported from COBRA Toolbox (emilpaulitz/PCM): MetaCyc:trans-zeatin biosynthesis
Organism: an organism or community that the file does not name
3 reactions and 1 gene.

- Adenosine 5-monophosphate + 2 H+, proton + Dimethylallyl_diphosphate -> Diphosphate, Pyrophosphate + N6-Prenyladenosine 5'-phosphate in the chloroplast. 2-isopentenyl-diphosphate:AMP delta2-isopentenyltransferase (EC 2.5.1.27), no gene assigned.
- Adenosine 5-diphosphate + 3 H+, proton + Dimethylallyl_diphosphate -> Diphosphate, Pyrophosphate + N6-Prenyladenosine 5'-diphosphate in the chloroplast. dimethylallyl-diphosphate:ADP dimethylallyltransferase (EC 2.5.1.112), encoded by ATAre_1_1G32860.
- Adenosine 5-triphosphate + 4 H+, proton + Dimethylallyl_diphosphate -> Diphosphate, Pyrophosphate + N6-Prenyladenosine 5'-triphosphate in the chloroplast. dimethylallyl-diphosphate:ATP dimethylallyltransferase (EC 2.5.1.112), encoded by ATAre_1_1G32860.